iMS837_LA_annotated (SBGlab/GEM-Synechococcus-elongatus-PCC-7942-iMS837): Carotenoid biosynthesis
Organism: Synechococcus elongatus PCC 7942 = FACHB-805
13 reactions and 9 genes.
The model file names no subsystems; reactions are grouped by the subsystem or pathway that their identifiers have in BiGG, VMH, KEGG or MetaCyc, so a group may be only a fragment of its pathway.

1. Geranylgeranyl-diphosphate geranylgeranyl-diphosphate geranylgeranyltransferase, EC 2.5.1.32, 2.5.1.99
   2 Geranylgeranyl diphosphate -> Diphosphate + Prephytoene diphosphate  (cytosol)
   Genes: Synpcc7942_1984

2. Prephytoene diphosphate geranylgeranyl-diphosphategeranylgeranyltransferase
   Prephytoene diphosphate -> Phytoene + Diphosphate  (cytosol)
   Genes: Synpcc7942_1984

3. Phytoene dehydrogenase
   NADP+ + Phytoene -> H+ + NADPH + Phytofluene  (cytosol)
   Genes: Synpcc7942_1983

4. 15-cis-phytoene:plastoquinone oxidoreductase
   Phytoene [cytosol] + 2 Plastoquinone-9 [thylakoid membrane] -> 2 Plastoquinol-9 [thylakoid membrane] + 9,15,9-tricis-zeta-Carotene [cytosol]
   Genes: Synpcc7942_1983

5. 9,15,9-tricis-zeta-carotene cis-trans-isomerase
   9,15,9-tricis-zeta-Carotene -> 9,9-dicis-zeta-Carotene  (cytosol)
   Genes: Synpcc7942_1979

6. 7,9,9-tricis-neurosporene:quinone oxidoreductase
   9,9-dicis-zeta-Carotene [cytosol] + 2 Plastoquinone-9 [thylakoid membrane] -> 2 Plastoquinol-9 [thylakoid membrane] + 7,9,7,9-tetracis-Lycopene [cytosol]
   Genes: Synpcc7942_1512

7. 7,9,7,9-tetracis-lycopene cis-trans-isomerase
   7,9,7,9-tetracis-Lycopene -> Lycopene  (cytosol)
   Genes: Synpcc7942_1246 or Synpcc7942_1723 or Synpcc7942_0970

8. Zeta-carotene desaturase
   H+ + NADPH + Oxygen + zeta-Carotene -> 2 H2O + NADP+ + Neurosporene  (cytosol)
   Genes: Synpcc7942_1512

9. Neurosporene oxidoreductase
   H+ + NADPH + Neurosporene + Oxygen -> 2 H2O + Lycopene + NADP+  (cytosol)
   Genes: Synpcc7942_1512 and Synpcc7942_1246

10. Beta-carotene hydroxylase (beta-cryptoxanthin forming)
   beta-Carotene + H+ + NADH + Oxygen -> beta-Cryptoxanthin + H2O + NAD+  (cytosol)
   Genes: Synpcc7942_2439

11. Beta-carotene hydroxylase (zeaxanthin forming)
   beta-Cryptoxanthin + H+ + NADH + Oxygen -> H2O + NAD+ + Zeaxanthin  (cytosol)
   Genes: Synpcc7942_2439

12. Zeaxanthin hydroxylase (caloxanthin forming)
   H+ + NADPH + Oxygen + Zeaxanthin -> caloxanthin + H2O + NADP+  (cytosol)
   Genes: Synpcc7942_0680

13. Caloxanthin hydroxylase (nostoxanthin forming)
   caloxanthin + H+ + NADPH + Oxygen -> H2O + NADP+ + nostoxanthin  (cytosol)
   Genes: Synpcc7942_0680